One subsystem of Lreu_draft_3_refined_part01 (Lactobacillus_reuteri_MM41A_GEM), a genome-scale metabolic model of Limosilactobacillus reuteri: 13 reactions and 13 genes.
The model file names no subsystems; reactions are grouped by the subsystem or pathway that their identifiers have in BiGG, VMH, KEGG or MetaCyc, so a group may be only a fragment of its pathway.

reaction | equation | compartment | EC | gene rule | PMID
2 hydroxy 3 methylbutanoate dehydrogenase | 3-Methyl-2-oxobutanoate + H+ + Nicotinamide adenine dinucleotide - reduced <-> 2 hydroxy 3 methyl butanoate + Nicotinamide adenine dinucleotide | cytosol | - | MBLCLPDI_02031 | -
2 hydroxy 3 methylpentanoate dehydrogenase | (S)-3-Methyl-2-oxopentanoate + H+ + Nicotinamide adenine dinucleotide - reduced <-> 2 hydroxy 3 methyl pentanoate + Nicotinamide adenine dinucleotide | cytosol | - | MBLCLPDI_02031 | -
L 2 hydroxyisocaproate dehydrogenase | 4-Methyl-2-oxopentanoate + H+ + Nicotinamide adenine dinucleotide - reduced <-> L 2 hydroxyisocaproate + Nicotinamide adenine dinucleotide | cytosol | - | MBLCLPDI_02031 or MBLCLPDI_02068 or MBLCLPDI_01545 or MBLCLPDI_00210 or MBLCLPDI_00210 or lp_2349_missing or lp_0350_missing | -
acetyldiaminopimelate transaminase | 2-Oxoglutarate + H+ + N6 Acetyl LL 2 6 diaminoheptanedioate <-> N-Acetyl-L-2-amino-6-oxopimelate + L-Glutamate | cytosol | - | MBLCLPDI_00832 | -
aspartate transaminase | 4-Hydroxy-L-glutamate + 2-Oxoglutarate <-> D-4-Hydroxy-2-oxoglutarate + L-Glutamate | cytosol | - | MBLCLPDI_00378 | -
aspartate transaminase | 2-Oxoglutarate + L-Cysteine <-> L-Glutamate + Mercaptopyruvate | cytosol | - | MBLCLPDI_00378 | -
ornithine transacetylase | N2-Acetyl-L-ornithine + L-Glutamate <-> N-Acetyl-L-glutamate + L Ornithine | cytosol | 2.3.1.35 | MBLCLPDI_00215 or MBLCLPDI_01856 | -
2 oxobutanoyl coa phosphotransacetylation | 2-Methylbutanoyl-CoA + Phosphate -> 2 methylbutanoyl p + Coenzyme A | cytosol | - | MBLCLPDI_00439 | -
2 methylbutanoyl p acyl kinase | 2 methylbutanoyl p + ADP -> 2 methyl butanoic acid + ATP | cytosol | - | LLMG_RS11480_missing or MBLCLPDI_00611 | -
Isovaleryl coa phosphotransacetylation | Isovaleryl-CoA + Phosphate -> Coenzyme A + Isovaleryl phosphate | cytosol | - | MBLCLPDI_00439 | -
Isovaleryl p acyl kinase | ADP + Isovaleryl phosphate -> 3 methylbutanoic acid + ATP | cytosol | - | LLMG_RS11480_missing or MBLCLPDI_00611 | -
Isobutyryl phosphotransacetylase | Isobutyryl-CoA + Phosphate -> Coenzyme A + Isobutyryl phosphate | cytosol | - | MBLCLPDI_00439 | -
Isobutyryl p acyl kinase | ADP + Isobutyryl phosphate -> 2 methylpropanoic acid + ATP | cytosol | - | LLMG_RS11480_missing or MBLCLPDI_00611 | -

Genes: MBLCLPDI_02031, MBLCLPDI_02068, MBLCLPDI_01545, MBLCLPDI_00210, lp_2349_missing, lp_0350_missing, LLMG_RS11480_missing, MBLCLPDI_00611, MBLCLPDI_00832, MBLCLPDI_00378, MBLCLPDI_00215, MBLCLPDI_01856, MBLCLPDI_00439

Subsystem: Amino Acid Metabolism